Ubiquinone and other terpenoid-quinone biosynthesis in Parabacteroides distasonis
Subsystem of Parabacteroides_distasonis_MODEL (pavan-kumar-s/community_modelling), a genome-scale metabolic model of Parabacteroides distasonis. It holds 16 reactions and 11 genes.
The model file names no subsystems; reactions are grouped by the subsystem or pathway that their identifiers have in BiGG, VMH, KEGG or MetaCyc, so a group may be only a fragment of its pathway.

reaction | equation | compartment | EC | gene rule | PMID
rxn03397_c0 | S-Adenosyl-L-methionine + 2-Octaprenyl-6-methoxy-1,4-benzoquinone -> S-Adenosyl-homocysteine + H+ + 2-Octaprenyl-3-methyl-6-methoxy-1,4-benzoquinone | cytosol | 2.1.1.201 | Parabacteroides_distasonis.CDS.1805 | -
rxn04139_c0: 2-Octaprenyl-3-methyl-6-methoxy-1,4-benzoquinone ,NADPH2:oxygen oxidoreductase | O2 + 2-Octaprenyl-3-methyl-6-methoxy-1,4-benzoquinone + NADPH + H+ -> NADP + 2-Octaprenyl-3-methyl-5-hydroxy-6-methoxy-1,4-benzoquinone + H2O | cytosol | 1.14.13.- | - | -
rxn11946_c0: 3-demethylubiquinone-9 3-o-methyltransferase | 2-Octaprenyl-3-methyl-5-hydroxy-6-methoxy-1,4-benzoquinone + S-Adenosyl-L-methionine -> S-Adenosyl-homocysteine + Ubiquinone-8 + H+ | cytosol | 2.1.1.64 | - | -
rxn00527_c0: L-Tyrosine:2-oxoglutarate aminotransferase | 2-Oxoglutarate + L-Tyrosine <-> L-Glutamate + p-hydroxyphenylpyruvate | cytosol | 2.6.1.1, 2.6.1.57, 2.6.1.9, 2.6.1.5 | Parabacteroides_distasonis.CDS.1040 or Parabacteroides_distasonis.CDS.1040 or (Parabacteroides_distasonis.CDS.3561 and Parabacteroides_distasonis.CDS.1112 and Parabacteroides_distasonis.CDS.1040) or Parabacteroides_distasonis.CDS.624 | -
rxn01827_c0: 4-Hydroxyphenylpyruvate:oxygen oxidoreductase (hydroxylating,decarboxylating) | O2 + p-hydroxyphenylpyruvate -> CO2 + Homogentisate | cytosol | 1.13.11.27 | Parabacteroides_distasonis.CDS.2579 | -
rxn01258_c0: Chorismate hydroxymutase | Chorismate <-> Isochorismate | cytosol | 5.4.99.6, 5.4.4.2 | Parabacteroides_distasonis.CDS.798 or Parabacteroides_distasonis.CDS.798 | -
rxn11702_c0: 2-succinyl-5-enolpyruvyl-6-hydroxy-3-cyclohexene-1-carboxylate synthase | 2-Oxoglutarate + H+ + Isochorismate -> CO2 + 2-Succinyl-5-enolpyruvyl-6-hydroxy-3-cyclohexene-1-carboxylate | cytosol | 2.2.1.9 | Parabacteroides_distasonis.CDS.799 | -
rxn11703_c0: 2-succinyl-6-hydroxy-2,4-cyclohexadiene-1-carboxylate synthase | 2-Succinyl-5-enolpyruvyl-6-hydroxy-3-cyclohexene-1-carboxylate -> Pyruvate + SHCHC | cytosol | 4.2.99.20 | - | -
rxn02832_c0: (1R,6R)-6-hydroxy-2-succinylcyclohexa-2,4-diene-1-carboxylate hydrolyase (2-succinylbenzoate-forming) | SHCHC -> H2O + Succinylbenzoate | cytosol | 4.2.1.113 | Parabacteroides_distasonis.CDS.801 | -
rxn02831_c0: O-Succinylbenzoate:CoA ligase (AMP-forming) | ATP + CoA + Succinylbenzoate -> PPi + AMP + H+ + Succinylbenzoyl-CoA | cytosol | 6.2.1.26 | Parabacteroides_distasonis.CDS.802 | -
rxn02898_c0: O-Succinylbenzoyl-CoA 1,4-dihydroxy-2-naphthoate-lyase | Succinylbenzoyl-CoA -> CoA + 1-4-Dihydroxy-2-naphthoate | cytosol | 4.1.3.36 | Parabacteroides_distasonis.CDS.800 | -
rxn05024_c0: 4-(2-carboxyphenyl)-4-oxobutanoyl-CoA dehydratase (cyclizing) | H+ + Succinylbenzoyl-CoA -> H2O + 1,4-Dihydroxy-2-naphthoyl-CoA | cytosol | 4.1.3.36 | Parabacteroides_distasonis.CDS.800 | -
rxn00966_c0: chorismate pyruvate-lyase (4-hydroxybenzoate-forming) | Chorismate -> 4-Hydroxybenzoate + Pyruvate | cytosol | 4.1.3.40 | - | -
rxn03893_c0: all-trans-octaprenyl-diphosphate:4-hydroxybenzoate 3-octaprenyltransferase | Farnesylfarnesylgeraniol + 4-Hydroxybenzoate -> H+ + 3-Octaprenyl-4-hydroxybenzoate + PPi | cytosol | 2.5.1.-, 2.5.1.39 | - | -
rxn03393_c0: 3-octaprenyl-4-hydroxybenzoate carboxy-lyase | 3-Octaprenyl-4-hydroxybenzoate + H+ -> CO2 + 2-Octaprenylphenol | cytosol | 4.1.1.- | - | -
rxn03395_c0: S-adenosyl-L-methionine:3-(all-trans-octaprenyl)benzene-1,2-diol 2-O-methyltransferase | S-Adenosyl-L-methionine + 2-Octaprenyl-6-hydroxyphenol -> 2-Octaprenyl-6-methoxyphenol + S-Adenosyl-homocysteine + H+ | cytosol | 2.1.1.222 | - | -

Genes: Parabacteroides_distasonis.CDS.800, Parabacteroides_distasonis.CDS.1805, Parabacteroides_distasonis.CDS.1040, Parabacteroides_distasonis.CDS.3561, Parabacteroides_distasonis.CDS.1112, Parabacteroides_distasonis.CDS.624, Parabacteroides_distasonis.CDS.2579, Parabacteroides_distasonis.CDS.799, Parabacteroides_distasonis.CDS.802, Parabacteroides_distasonis.CDS.798, Parabacteroides_distasonis.CDS.801